Pathway: Metabolic pathways - Xanthomonas dyei (part 1 of 8)
KEGG pathway xdy01100
Organism: Xanthomonas dyei (Prokaryotes > Bacteria > other Gammaproteobacteria > Xanthomonas)
Genes are placed on KEGG's reference pathway by orthology. The organism may not use every step.
Class: Pathway map

## Fatty acid biosynthesis, elongation (module M00083, complete in this genome)
1) Acetyl-[acyl-carrier protein] + Malonyl-[acyl-carrier protein] <=> Acetoacetyl-[acp]. Acetyl-[acyl-carrier protein] + Malonyl-[acyl-carrier protein] <=> Acetoacetyl-[acp] + CO2 + Acyl-carrier protein (R04355, EC 2.3.1.179, 2.3.1.41). Catalysed by 3-oxoacyl-[acyl-carrier-protein] synthase I: fabB (NYR95_18980), NYR95_21515; 3-oxoacyl-[acyl-carrier-protein] synthase II: fabF (NYR95_06195).
2) Acetoacetyl-[acp] <=> (3R)-3-Hydroxybutanoyl-[acyl-carrier protein]. (3R)-3-Hydroxybutanoyl-[acyl-carrier protein] + NADP+ <=> Acetoacetyl-[acp] + NADPH + H+ (R04533, EC 1.1.1.100). Catalysed by 3-oxoacyl-[acyl-carrier protein] reductase: NYR95_02200, fabG (NYR95_06185), fabG (NYR95_21545).
3) (3R)-3-Hydroxybutanoyl-[acyl-carrier protein] <=> But-2-enoyl-[acyl-carrier protein]. (3R)-3-Hydroxybutanoyl-[acyl-carrier protein] <=> But-2-enoyl-[acyl-carrier protein] + H2O (R04428, EC 4.2.1.59). Catalysed by 3-hydroxyacyl-[acyl-carrier protein] dehydratase / trans-2-decenoyl-[acyl-carrier protein] isomerase: fabA (NYR95_18975); 3-hydroxyacyl-[acyl-carrier-protein] dehydratase: fabZ (NYR95_08580).
4) But-2-enoyl-[acyl-carrier protein] <=> Butyryl-[acp]. Butyryl-[acp] + NAD+ <=> But-2-enoyl-[acyl-carrier protein] + NADH + H+ (R04429, EC 1.3.1.9). Catalysed by enoyl-[acyl-carrier protein] reductase / trans-2-enoyl-CoA reductase (NAD+): NYR95_00760.
5) Butyryl-[acp] + Malonyl-[acyl-carrier protein] <=> 3-Oxohexanoyl-[acp]. Butyryl-[acp] + Malonyl-[acyl-carrier protein] <=> 3-Oxohexanoyl-[acp] + CO2 + Acyl-carrier protein (R04952, EC 2.3.1.179, 2.3.1.41). Catalysed by 3-oxoacyl-[acyl-carrier-protein] synthase I: fabB, NYR95_21515; 3-oxoacyl-[acyl-carrier-protein] synthase II: fabF.
6) 3-Oxohexanoyl-[acp] <=> (3R)-3-Hydroxyhexanoyl-[acyl-carrier protein]. (3R)-3-Hydroxyhexanoyl-[acyl-carrier protein] + NADP+ <=> 3-Oxohexanoyl-[acp] + NADPH + H+ (R04953, EC 1.1.1.100). Catalysed by 3-oxoacyl-[acyl-carrier protein] reductase: NYR95_02200, fabG.
7) (3R)-3-Hydroxyhexanoyl-[acyl-carrier protein] <=> trans-Hex-2-enoyl-[acp]. (3R)-3-Hydroxyhexanoyl-[acyl-carrier protein] <=> trans-Hex-2-enoyl-[acp] + H2O (R04954, EC 4.2.1.59). Catalysed by 3-hydroxyacyl-[acyl-carrier protein] dehydratase / trans-2-decenoyl-[acyl-carrier protein] isomerase: fabA; 3-hydroxyacyl-[acyl-carrier-protein] dehydratase: fabZ.
8) trans-Hex-2-enoyl-[acp] <=> Hexanoyl-[acp]. Hexanoyl-[acp] + NAD+ <=> trans-Hex-2-enoyl-[acp] + NADH + H+ (R04955, EC 1.3.1.9). Catalysed by enoyl-[acyl-carrier protein] reductase / trans-2-enoyl-CoA reductase (NAD+): NYR95_00760.
9) Hexanoyl-[acp] + Malonyl-[acyl-carrier protein] <=> 3-Oxooctanoyl-[acp]. Hexanoyl-[acp] + Malonyl-[acyl-carrier protein] <=> 3-Oxooctanoyl-[acp] + CO2 + Acyl-carrier protein (R04957, EC 2.3.1.179, 2.3.1.41). Catalysed by 3-oxoacyl-[acyl-carrier-protein] synthase I: fabB, NYR95_21515; 3-oxoacyl-[acyl-carrier-protein] synthase II: fabF.
10) 3-Oxooctanoyl-[acp] <=> (3R)-3-Hydroxyoctanoyl-[acyl-carrier protein]. (3R)-3-Hydroxyoctanoyl-[acyl-carrier protein] + NADP+ <=> 3-Oxooctanoyl-[acp] + NADPH + H+ (R04536, EC 1.1.1.100). Catalysed by 3-oxoacyl-[acyl-carrier protein] reductase: NYR95_02200, fabG.
11) (3R)-3-Hydroxyoctanoyl-[acyl-carrier protein] <=> trans-Oct-2-enoyl-[acp]. (3R)-3-Hydroxyoctanoyl-[acyl-carrier protein] <=> trans-Oct-2-enoyl-[acp] + H2O (R04537, EC 4.2.1.59). Catalysed by 3-hydroxyacyl-[acyl-carrier protein] dehydratase / trans-2-decenoyl-[acyl-carrier protein] isomerase: fabA; 3-hydroxyacyl-[acyl-carrier-protein] dehydratase: fabZ.
12) trans-Oct-2-enoyl-[acp] <=> Octanoyl-[acp]. Octanoyl-[acp] + NAD+ <=> trans-Oct-2-enoyl-[acp] + NADH + H+ (R04958, EC 1.3.1.9). Catalysed by enoyl-[acyl-carrier protein] reductase / trans-2-enoyl-CoA reductase (NAD+): NYR95_00760.
13) Octanoyl-[acp] + Malonyl-[acyl-carrier protein] <=> 3-Oxodecanoyl-[acp]. Octanoyl-[acp] + Malonyl-[acyl-carrier protein] <=> 3-Oxodecanoyl-[acp] + CO2 + Acyl-carrier protein (R04960, EC 2.3.1.179, 2.3.1.41). Catalysed by 3-oxoacyl-[acyl-carrier-protein] synthase I: fabB, NYR95_21515; 3-oxoacyl-[acyl-carrier-protein] synthase II: fabF.
14) 3-Oxodecanoyl-[acp] <=> (3R)-3-Hydroxydecanoyl-[acyl-carrier protein]. (3R)-3-Hydroxydecanoyl-[acyl-carrier protein] + NADP+ <=> 3-Oxodecanoyl-[acp] + NADPH (R04534, EC 1.1.1.100). Catalysed by 3-oxoacyl-[acyl-carrier protein] reductase: NYR95_02200, fabG.
15) (3R)-3-Hydroxydecanoyl-[acyl-carrier protein] <=> trans-Dec-2-enoyl-[acp]. (3R)-3-Hydroxydecanoyl-[acyl-carrier protein] <=> trans-Dec-2-enoyl-[acp] + H2O (R04535, EC 4.2.1.59). Catalysed by 3-hydroxyacyl-[acyl-carrier protein] dehydratase / trans-2-decenoyl-[acyl-carrier protein] isomerase: fabA; 3-hydroxyacyl-[acyl-carrier-protein] dehydratase: fabZ.
16) trans-Dec-2-enoyl-[acp] <=> Decanoyl-[acp]. Decanoyl-[acp] + NAD+ <=> trans-Dec-2-enoyl-[acp] + NADH + H+ (R04961, EC 1.3.1.9). Catalysed by enoyl-[acyl-carrier protein] reductase / trans-2-enoyl-CoA reductase (NAD+): NYR95_00760.
17) Decanoyl-[acp] + Malonyl-[acyl-carrier protein] <=> 3-Oxododecanoyl-[acp]. Decanoyl-[acp] + Malonyl-[acyl-carrier protein] <=> 3-Oxododecanoyl-[acp] + CO2 + Acyl-carrier protein (R04963, EC 2.3.1.179, 2.3.1.41). Catalysed by 3-oxoacyl-[acyl-carrier-protein] synthase I: fabB, NYR95_21515; 3-oxoacyl-[acyl-carrier-protein] synthase II: fabF.
18) 3-Oxododecanoyl-[acp] <=> (3R)-3-Hydroxydodecanoyl-[acyl-carrier protein]. (3R)-3-Hydroxydodecanoyl-[acyl-carrier protein] + NADP+ <=> 3-Oxododecanoyl-[acp] + NADPH + H+ (R04964, EC 1.1.1.100). Catalysed by 3-oxoacyl-[acyl-carrier protein] reductase: NYR95_02200, fabG.
19) (3R)-3-Hydroxydodecanoyl-[acyl-carrier protein] <=> trans-Dodec-2-enoyl-[acp]. (3R)-3-Hydroxydodecanoyl-[acyl-carrier protein] <=> trans-Dodec-2-enoyl-[acp] + H2O (R04965, EC 4.2.1.59). Catalysed by 3-hydroxyacyl-[acyl-carrier protein] dehydratase / trans-2-decenoyl-[acyl-carrier protein] isomerase: fabA; 3-hydroxyacyl-[acyl-carrier-protein] dehydratase: fabZ.
20) trans-Dodec-2-enoyl-[acp] <=> Dodecanoyl-[acyl-carrier protein]. Dodecanoyl-[acyl-carrier protein] + NAD+ <=> trans-Dodec-2-enoyl-[acp] + NADH + H+ (R04724, EC 1.3.1.9). Catalysed by enoyl-[acyl-carrier protein] reductase / trans-2-enoyl-CoA reductase (NAD+): NYR95_00760.
21) Dodecanoyl-[acyl-carrier protein] + Malonyl-[acyl-carrier protein] <=> 3-Oxotetradecanoyl-[acp]. Dodecanoyl-[acyl-carrier protein] + Malonyl-[acyl-carrier protein] <=> 3-Oxotetradecanoyl-[acp] + CO2 + Acyl-carrier protein (R04726, EC 2.3.1.179, 2.3.1.41). Catalysed by 3-oxoacyl-[acyl-carrier-protein] synthase I: fabB, NYR95_21515; 3-oxoacyl-[acyl-carrier-protein] synthase II: fabF.
22) 3-Oxotetradecanoyl-[acp] <=> (3R)-3-Hydroxytetradecanoyl-[acyl-carrier protein]. (3R)-3-Hydroxytetradecanoyl-[acyl-carrier protein] + NADP+ <=> 3-Oxotetradecanoyl-[acp] + NADPH + H+ (R04566, EC 1.1.1.100). Catalysed by 3-oxoacyl-[acyl-carrier protein] reductase: NYR95_02200, fabG.
23) (3R)-3-Hydroxytetradecanoyl-[acyl-carrier protein] <=> trans-Tetradec-2-enoyl-[acp]. (3R)-3-Hydroxytetradecanoyl-[acyl-carrier protein] <=> trans-Tetradec-2-enoyl-[acp] + H2O (R04568, EC 4.2.1.59). Catalysed by 3-hydroxyacyl-[acyl-carrier protein] dehydratase / trans-2-decenoyl-[acyl-carrier protein] isomerase: fabA; 3-hydroxyacyl-[acyl-carrier-protein] dehydratase: fabZ.
24) trans-Tetradec-2-enoyl-[acp] <=> Tetradecanoyl-[acp]. Tetradecanoyl-[acp] + NAD+ <=> trans-Tetradec-2-enoyl-[acp] + NADH + H+ (R04966, EC 1.3.1.9). Catalysed by enoyl-[acyl-carrier protein] reductase / trans-2-enoyl-CoA reductase (NAD+): NYR95_00760.
25) Tetradecanoyl-[acp] + Malonyl-[acyl-carrier protein] <=> 3-Oxohexadecanoyl-[acp]. Tetradecanoyl-[acp] + Malonyl-[acyl-carrier protein] <=> 3-Oxohexadecanoyl-[acp] + CO2 + Acyl-carrier protein (R04968, EC 2.3.1.179, 2.3.1.41). Catalysed by 3-oxoacyl-[acyl-carrier-protein] synthase I: fabB, NYR95_21515; 3-oxoacyl-[acyl-carrier-protein] synthase II: fabF.
26) 3-Oxohexadecanoyl-[acp] <=> (3R)-3-Hydroxypalmitoyl-[acyl-carrier protein]. (3R)-3-Hydroxypalmitoyl-[acyl-carrier protein] + NADP+ <=> 3-Oxohexadecanoyl-[acp] + NADPH + H+ (R04543, EC 1.1.1.100). Catalysed by 3-oxoacyl-[acyl-carrier protein] reductase: NYR95_02200, fabG.
27) (3R)-3-Hydroxypalmitoyl-[acyl-carrier protein] <=> trans-Hexadec-2-enoyl-[acp]. (3R)-3-Hydroxypalmitoyl-[acyl-carrier protein] <=> trans-Hexadec-2-enoyl-[acp] + H2O (R04544, EC 4.2.1.59). Catalysed by 3-hydroxyacyl-[acyl-carrier protein] dehydratase / trans-2-decenoyl-[acyl-carrier protein] isomerase: fabA; 3-hydroxyacyl-[acyl-carrier-protein] dehydratase: fabZ.
28) trans-Hexadec-2-enoyl-[acp] <=> Hexadecanoyl-[acp]. Hexadecanoyl-[acp] + NAD+ <=> trans-Hexadec-2-enoyl-[acp] + NADH + H+ (R04969, EC 1.3.1.9). Catalysed by enoyl-[acyl-carrier protein] reductase / trans-2-enoyl-CoA reductase (NAD+): NYR95_00760.

## beta-Oxidation (module M00087, complete in this genome)
1) Palmitoyl-CoA <=> trans-Hexadec-2-enoyl-CoA. Palmitoyl-CoA + FAD <=> trans-Hexadec-2-enoyl-CoA + FADH2 (R01279, EC 1.3.99.-). Catalysed by acyl-CoA dehydrogenase: NYR95_16025.
2) trans-Hexadec-2-enoyl-CoA <=> (S)-3-Hydroxyhexadecanoyl-CoA. (S)-3-Hydroxyhexadecanoyl-CoA <=> trans-Hexadec-2-enoyl-CoA + H2O (R04738, EC 4.2.1.17). Catalysed by 3-hydroxyacyl-CoA dehydrogenase / enoyl-CoA hydratase / 3-hydroxybutyryl-CoA epimerase: NYR95_08075.
3) (S)-3-Hydroxyhexadecanoyl-CoA <=> 3-Oxopalmitoyl-CoA. (S)-3-Hydroxyhexadecanoyl-CoA + NAD+ <=> 3-Oxopalmitoyl-CoA + NADH + H+ (R04737, EC 1.1.1.35). Catalysed by 3-hydroxyacyl-CoA dehydrogenase / enoyl-CoA hydratase / 3-hydroxybutyryl-CoA epimerase: NYR95_08075; 3-hydroxyacyl-CoA dehydrogenase: NYR95_11550.
4) 3-Oxopalmitoyl-CoA <=> Tetradecanoyl-CoA + Acetyl-CoA. Tetradecanoyl-CoA + Acetyl-CoA <=> CoA + 3-Oxopalmitoyl-CoA (R03991, EC 2.3.1.16). Catalysed by acetyl-CoA acyltransferase: NYR95_11545.
5) Tetradecanoyl-CoA <=> trans-Tetradec-2-enoyl-CoA. Tetradecanoyl-CoA + FAD <=> trans-Tetradec-2-enoyl-CoA + FADH2 (R03990, EC 1.3.99.-). Catalysed by acyl-CoA dehydrogenase: NYR95_16025.
6) trans-Tetradec-2-enoyl-CoA <=> (S)-3-Hydroxytetradecanoyl-CoA. (S)-3-Hydroxytetradecanoyl-CoA <=> trans-Tetradec-2-enoyl-CoA + H2O (R04740, EC 4.2.1.17). Catalysed by 3-hydroxyacyl-CoA dehydrogenase / enoyl-CoA hydratase / 3-hydroxybutyryl-CoA epimerase: NYR95_08075.
7) (S)-3-Hydroxytetradecanoyl-CoA <=> 3-Oxotetradecanoyl-CoA. (S)-3-Hydroxytetradecanoyl-CoA + NAD+ <=> 3-Oxotetradecanoyl-CoA + NADH (R04739, EC 1.1.1.35). Catalysed by 3-hydroxyacyl-CoA dehydrogenase / enoyl-CoA hydratase / 3-hydroxybutyryl-CoA epimerase: NYR95_08075; 3-hydroxyacyl-CoA dehydrogenase: NYR95_11550.
8) 3-Oxotetradecanoyl-CoA <=> Lauroyl-CoA + Acetyl-CoA. Lauroyl-CoA + Acetyl-CoA <=> CoA + 3-Oxotetradecanoyl-CoA (R03858, EC 2.3.1.16). Catalysed by acetyl-CoA acyltransferase: NYR95_11545.
9) Lauroyl-CoA <=> 2-trans-Dodecenoyl-CoA. Lauroyl-CoA + FAD <=> 2-trans-Dodecenoyl-CoA + FADH2 (R03857, EC 1.3.99.-). Catalysed by acyl-CoA dehydrogenase: NYR95_16025.
10) 2-trans-Dodecenoyl-CoA <=> (S)-3-Hydroxydodecanoyl-CoA. (S)-3-Hydroxydodecanoyl-CoA <=> 2-trans-Dodecenoyl-CoA + H2O (R04170, EC 4.2.1.17). Catalysed by 3-hydroxyacyl-CoA dehydrogenase / enoyl-CoA hydratase / 3-hydroxybutyryl-CoA epimerase: NYR95_08075.
11) (S)-3-Hydroxydodecanoyl-CoA <=> 3-Oxododecanoyl-CoA. (S)-3-Hydroxydodecanoyl-CoA + NAD+ <=> 3-Oxododecanoyl-CoA + NADH + H+ (R04741, EC 1.1.1.35). Catalysed by 3-hydroxyacyl-CoA dehydrogenase / enoyl-CoA hydratase / 3-hydroxybutyryl-CoA epimerase: NYR95_08075; 3-hydroxyacyl-CoA dehydrogenase: NYR95_11550.
12) 3-Oxododecanoyl-CoA <=> Decanoyl-CoA + Acetyl-CoA. Decanoyl-CoA + Acetyl-CoA <=> CoA + 3-Oxododecanoyl-CoA (R04742, EC 2.3.1.16). Catalysed by acetyl-CoA acyltransferase: NYR95_11545.
13) Decanoyl-CoA <=> trans-Dec-2-enoyl-CoA. Decanoyl-CoA + FAD <=> trans-Dec-2-enoyl-CoA + FADH2 (R04754, EC 1.3.99.-). Catalysed by acyl-CoA dehydrogenase: NYR95_16025.
14) trans-Dec-2-enoyl-CoA <=> (S)-Hydroxydecanoyl-CoA. (S)-Hydroxydecanoyl-CoA <=> trans-Dec-2-enoyl-CoA + H2O (R04744, EC 4.2.1.17). Catalysed by 3-hydroxyacyl-CoA dehydrogenase / enoyl-CoA hydratase / 3-hydroxybutyryl-CoA epimerase: NYR95_08075.
15) (S)-Hydroxydecanoyl-CoA <=> 3-Oxodecanoyl-CoA. (S)-Hydroxydecanoyl-CoA + NAD+ <=> 3-Oxodecanoyl-CoA + NADH + H+ (R04743, EC 1.1.1.35). Catalysed by 3-hydroxyacyl-CoA dehydrogenase: NYR95_11550.
16) 3-Oxodecanoyl-CoA <=> Octanoyl-CoA + Acetyl-CoA. Octanoyl-CoA + Acetyl-CoA <=> CoA + 3-Oxodecanoyl-CoA (R03778, EC 2.3.1.16). Catalysed by acetyl-CoA acyltransferase: NYR95_11545.
17) Octanoyl-CoA <=> trans-Oct-2-enoyl-CoA. Octanoyl-CoA + FAD <=> trans-Oct-2-enoyl-CoA + FADH2 (R03777, EC 1.3.99.-). Catalysed by acyl-CoA dehydrogenase: NYR95_16025.
18) trans-Oct-2-enoyl-CoA <=> (S)-3-Hydroxyoctanoyl-CoA. (S)-3-Hydroxyoctanoyl-CoA <=> trans-Oct-2-enoyl-CoA + H2O (R04746, EC 4.2.1.17). Catalysed by 3-hydroxyacyl-CoA dehydrogenase / enoyl-CoA hydratase / 3-hydroxybutyryl-CoA epimerase: NYR95_08075.
19) (S)-3-Hydroxyoctanoyl-CoA <=> 3-Oxooctanoyl-CoA. (S)-3-Hydroxyoctanoyl-CoA + NAD+ <=> 3-Oxooctanoyl-CoA + NADH + H+ (R04745, EC 1.1.1.35). Catalysed by 3-hydroxyacyl-CoA dehydrogenase / enoyl-CoA hydratase / 3-hydroxybutyryl-CoA epimerase: NYR95_08075; 3-hydroxyacyl-CoA dehydrogenase: NYR95_11550.
20) 3-Oxooctanoyl-CoA <=> Hexanoyl-CoA + Acetyl-CoA. Hexanoyl-CoA + Acetyl-CoA <=> CoA + 3-Oxooctanoyl-CoA (R04747, EC 2.3.1.16). Catalysed by acetyl-CoA acyltransferase: NYR95_11545.
21) Hexanoyl-CoA <=> trans-Hex-2-enoyl-CoA. Hexanoyl-CoA + FAD <=> trans-Hex-2-enoyl-CoA + FADH2 (R04751, EC 1.3.99.-). Catalysed by acyl-CoA dehydrogenase: NYR95_16025.
22) trans-Hex-2-enoyl-CoA <=> (S)-Hydroxyhexanoyl-CoA. (S)-Hydroxyhexanoyl-CoA <=> trans-Hex-2-enoyl-CoA + H2O (R04749, EC 4.2.1.17). Catalysed by 3-hydroxyacyl-CoA dehydrogenase / enoyl-CoA hydratase / 3-hydroxybutyryl-CoA epimerase: NYR95_08075.
23) (S)-Hydroxyhexanoyl-CoA <=> 3-Oxohexanoyl-CoA. (S)-Hydroxyhexanoyl-CoA + NAD+ <=> 3-Oxohexanoyl-CoA + NADH + H+ (R04748, EC 1.1.1.35). Catalysed by 3-hydroxyacyl-CoA dehydrogenase / enoyl-CoA hydratase / 3-hydroxybutyryl-CoA epimerase: NYR95_08075; 3-hydroxyacyl-CoA dehydrogenase: NYR95_11550.
24) 3-Oxohexanoyl-CoA <=> Butanoyl-CoA + Acetyl-CoA. Acetyl-CoA + Butanoyl-CoA <=> CoA + 3-Oxohexanoyl-CoA (R01177, EC 2.3.1.16, 2.3.1.9). Catalysed by acetyl-CoA C-acetyltransferase: NYR95_01205, NYR95_08240; acetyl-CoA acyltransferase: NYR95_11545.
25) Butanoyl-CoA <=> Crotonoyl-CoA. Butanoyl-CoA + FAD <=> FADH2 + Crotonoyl-CoA (R01175, EC 1.3.99.-). Catalysed by acyl-CoA dehydrogenase: NYR95_16025.
26) Crotonoyl-CoA <=> (S)-3-Hydroxybutanoyl-CoA. (S)-3-Hydroxybutanoyl-CoA <=> Crotonoyl-CoA + H2O (R03026, EC 4.2.1.150, 4.2.1.17). Catalysed by short-chain-enoyl-CoA hydratase: NYR95_09380; 3-hydroxyacyl-CoA dehydrogenase / enoyl-CoA hydratase / 3-hydroxybutyryl-CoA epimerase: NYR95_08075.
27) (S)-3-Hydroxybutanoyl-CoA <=> Acetoacetyl-CoA. (S)-3-Hydroxybutanoyl-CoA + NAD+ <=> Acetoacetyl-CoA + NADH + H+ (R01975, EC 1.1.1.35). Catalysed by 3-hydroxyacyl-CoA dehydrogenase / enoyl-CoA hydratase / 3-hydroxybutyryl-CoA epimerase: NYR95_08075; 3-hydroxyacyl-CoA dehydrogenase: NYR95_11550.
28) Acetoacetyl-CoA <=> Acetyl-CoA. 2 Acetyl-CoA <=> CoA + Acetoacetyl-CoA (R00238, EC 2.3.1.16, 2.3.1.9). Catalysed by acetyl-CoA C-acetyltransferase: NYR95_01205, NYR95_08240; acetyl-CoA acyltransferase: NYR95_11545.

## Citrate cycle (TCA cycle, Krebs cycle) (module M00009, complete in this genome)
1) Acetyl-CoA + Oxaloacetate <=> Citrate. Citrate + CoA <=> Acetyl-CoA + H2O + Oxaloacetate (R00351, EC 2.3.3.1, 2.3.3.5). Catalysed by citrate synthase: NYR95_17730; 2-methylcitrate synthase: prpC (NYR95_06240).
2) Citrate <=> Isocitrate. Citrate <=> cis-Aconitate + H2O (R01325, EC 4.2.1.3). Catalysed by aconitate hydratase: acnA (NYR95_10870); aconitate hydratase 2 / 2-methylisocitrate dehydratase: acnB (NYR95_10885). Then: Isocitrate <=> cis-Aconitate + H2O (R01900, EC 4.2.1.3). Catalysed by aconitate hydratase: acnA; aconitate hydratase 2 / 2-methylisocitrate dehydratase: acnB. Alternatively: Citrate <=> Isocitrate (R01324, EC 4.2.1.3). Catalysed by aconitate hydratase: acnA; aconitate hydratase 2 / 2-methylisocitrate dehydratase: acnB.
3) Isocitrate <=> 2-Oxoglutarate. Isocitrate + NADP+ <=> Oxalosuccinate + NADPH + H+ (R01899, EC 1.1.1.42). Catalysed by isocitrate dehydrogenase: NYR95_20315. Then: Oxalosuccinate <=> 2-Oxoglutarate + CO2 (R00268, EC 1.1.1.42). Catalysed by isocitrate dehydrogenase: NYR95_20315. Alternatively: Isocitrate + NADP+ <=> 2-Oxoglutarate + CO2 + NADPH + H+ (R00267, EC 1.1.1.42). Catalysed by isocitrate dehydrogenase: NYR95_20315. Alternatively: Isocitrate + NAD+ <=> 2-Oxoglutarate + CO2 + NADH + H+ (R00709, EC 1.1.1.41). Catalysed by isocitrate dehydrogenase (NAD+): NYR95_05920.
4) 2-Oxoglutarate + Enzyme N6-(lipoyl)lysine => [Dihydrolipoyllysine-residue succinyltransferase] S-succinyldihydrolipoyllysine. 2-Oxoglutarate + Thiamin diphosphate <=> 3-Carboxy-1-hydroxypropyl-ThPP + CO2 (R00621, EC 1.2.4.2). Catalysed by 2-oxoglutarate dehydrogenase E1 component: NYR95_09125. Then: 3-Carboxy-1-hydroxypropyl-ThPP + Enzyme N6-(lipoyl)lysine <=> [Dihydrolipoyllysine-residue succinyltransferase] S-succinyldihydrolipoyllysine + Thiamin diphosphate (R03316, EC 1.2.4.2). Catalysed by 2-oxoglutarate dehydrogenase E1 component: NYR95_09125. Alternatively: 2-Oxoglutarate + Enzyme N6-(lipoyl)lysine <=> [Dihydrolipoyllysine-residue succinyltransferase] S-succinyldihydrolipoyllysine + CO2 (R01700, EC 1.2.4.2). Catalysed by 2-oxoglutarate dehydrogenase E1 component: NYR95_09125.
5) [Dihydrolipoyllysine-residue succinyltransferase] S-succinyldihydrolipoyllysine => Succinyl-CoA + Enzyme N6-(dihydrolipoyl)lysine. Succinyl-CoA + Enzyme N6-(dihydrolipoyl)lysine <=> CoA + [Dihydrolipoyllysine-residue succinyltransferase] S-succinyldihydrolipoyllysine (R02570, EC 2.3.1.61). Catalysed by 2-oxoglutarate dehydrogenase E2 component (dihydrolipoamide succinyltransferase): sucB (NYR95_09120).
6) Enzyme N6-(dihydrolipoyl)lysine <=> Enzyme N6-(lipoyl)lysine. Enzyme N6-(dihydrolipoyl)lysine + NAD+ <=> Enzyme N6-(lipoyl)lysine + NADH + H+ (R07618, EC 1.8.1.4). Catalysed by dihydrolipoyl dehydrogenase: lpdA (NYR95_09115), lpdA (NYR95_19170).
7) Succinyl-CoA <=> Succinate. ATP + Succinate + CoA <=> ADP + Orthophosphate + Succinyl-CoA (R00405, EC 6.2.1.5). Catalysed by succinyl-CoA synthetase alpha subunit: sucD (NYR95_17015); succinyl-CoA synthetase beta subunit: sucC (NYR95_17020).
8) Succinate <=> Fumarate. Quinone + Succinate <=> Hydroquinone + Fumarate (R02164, EC 1.3.5.1). Catalysed by succinate dehydrogenase flavoprotein subunit: sdhA (NYR95_12080); succinate dehydrogenase iron-sulfur subunit: NYR95_12070; succinate dehydrogenase cytochrome b subunit: sdhC (NYR95_12090); succinate dehydrogenase membrane anchor subunit: sdhD (NYR95_12085).
9) Fumarate <=> (S)-Malate. (S)-Malate <=> Fumarate + H2O (R01082, EC 4.2.1.2). Catalysed by fumarate hydratase, class I: NYR95_08850; fumarate hydratase, class II: NYR95_09155.
10) (S)-Malate <=> Oxaloacetate. (S)-Malate + NAD+ <=> Oxaloacetate + NADH + H+ (R00342, EC 1.1.1.37). Catalysed by malate dehydrogenase: NYR95_05715.

## Tetrahydrofolate biosynthesis, GTP => THF (module M00126, complete in this genome)
1) GTP <=> Formamidopyrimidine nucleoside triphosphate. GTP + H2O <=> Formamidopyrimidine nucleoside triphosphate (R00428, EC 3.5.4.16). Catalysed by GTP cyclohydrolase IA: folE (NYR95_22670); GTP cyclohydrolase IB: folE2 (NYR95_10370).
2) Formamidopyrimidine nucleoside triphosphate <=> 2,5-Diaminopyrimidine nucleoside triphosphate. Formamidopyrimidine nucleoside triphosphate + H2O <=> 2,5-Diaminopyrimidine nucleoside triphosphate + Formate (R05046, EC 3.5.4.16). Catalysed by GTP cyclohydrolase IA: folE; GTP cyclohydrolase IB: folE2.
3) 2,5-Diaminopyrimidine nucleoside triphosphate <=> 2,5-Diamino-6-(5'-triphosphoryl-3',4'-trihydroxy-2'-oxopentyl)-amino-4-oxopyrimidine (R05048, EC 3.5.4.16). Catalysed by GTP cyclohydrolase IA: folE; GTP cyclohydrolase IB: folE2.
4) 2,5-Diamino-6-(5'-triphosphoryl-3',4'-trihydroxy-2'-oxopentyl)-amino-4-oxopyrimidine <=> 7,8-Dihydroneopterin 3'-triphosphate. 7,8-Dihydroneopterin 3'-triphosphate + H2O <=> 2,5-Diamino-6-(5'-triphosphoryl-3',4'-trihydroxy-2'-oxopentyl)-amino-4-oxopyrimidine (R04639, EC 3.5.4.16). Catalysed by GTP cyclohydrolase IA: folE; GTP cyclohydrolase IB: folE2.
5) 7,8-Dihydroneopterin 3'-triphosphate <=> Dihydroneopterin phosphate. Reaction R04638. No gene is listed for this step.
6) Dihydroneopterin phosphate <=> 7,8-Dihydroneopterin. Reaction R04621. No gene is listed for this step.
- Alternative to steps 5-6: 7,8-Dihydroneopterin 3'-triphosphate <=> 7,8-Dihydroneopterin. 7,8-Dihydroneopterin 3'-triphosphate + 3 H2O <=> 7,8-Dihydroneopterin + 3 Orthophosphate (R04620, EC 3.1.3.1). Catalysed by alkaline phosphatase: NYR95_14960; alkaline phosphatase D: NYR95_21985.
7) 7,8-Dihydroneopterin <=> 6-(Hydroxymethyl)-7,8-dihydropterin. 7,8-Dihydroneopterin <=> Glycolaldehyde + 6-(Hydroxymethyl)-7,8-dihydropterin (R03504, EC 4.1.2.25). Catalysed by 7,8-dihydroneopterin aldolase/epimerase/oxygenase: folB (NYR95_20450).
8) 6-(Hydroxymethyl)-7,8-dihydropterin <=> 6-Hydroxymethyl-7,8-dihydropterin diphosphate. ATP + 6-(Hydroxymethyl)-7,8-dihydropterin <=> AMP + 6-Hydroxymethyl-7,8-dihydropterin diphosphate (R03503, EC 2.7.6.3). Catalysed by 2-amino-4-hydroxy-6-hydroxymethyldihydropteridine diphosphokinase: folK (NYR95_04080), folK (NYR95_10385).
9) From the product of step 7: 6-(Hydroxymethyl)-7,8-dihydropterin <=> Dihydropteroate. 6-(Hydroxymethyl)-7,8-dihydropterin + 4-Aminobenzoate <=> Dihydropteroate + H2O (R03066, EC 2.5.1.15). Catalysed by dihydropteroate synthase: folP (NYR95_10125).
10) From the product of step 8: 6-Hydroxymethyl-7,8-dihydropterin diphosphate <=> Dihydropteroate. 6-Hydroxymethyl-7,8-dihydropterin diphosphate + 4-Aminobenzoate <=> Diphosphate + Dihydropteroate (R03067, EC 2.5.1.15). Catalysed by dihydropteroate synthase: folP.
11) Dihydropteroate <=> Dihydrofolate. ATP + Dihydropteroate + L-Glutamate <=> ADP + Orthophosphate + Dihydrofolate (R02237, EC 6.3.2.12, 6.3.2.17). Catalysed by dihydrofolate synthase / folylpolyglutamate synthase: folC (NYR95_05825).
12) Dihydrofolate <=> Tetrahydrofolate. Tetrahydrofolate + NAD+ <=> Dihydrofolate + NADH + H+ (R00936, EC 1.5.1.3). Catalysed by dihydrofolate reductase: NYR95_04995. Alternatively: Tetrahydrofolate + NADP+ <=> Dihydrofolate + NADPH + H+ (R00939, EC 1.5.1.3). Catalysed by dihydrofolate reductase: NYR95_04995.

## De novo purine biosynthesis, PRPP + glutamine => IMP (module M00048, complete in this genome)
1) 5-Phospho-alpha-D-ribose 1-diphosphate + L-Glutamine <=> 5-Phosphoribosylamine. 5-Phosphoribosylamine + Diphosphate + L-Glutamate <=> L-Glutamine + 5-Phospho-alpha-D-ribose 1-diphosphate + H2O (R01072, EC 2.4.2.14). Catalysed by amidophosphoribosyltransferase: purF (NYR95_05840).
2) 5-Phosphoribosylamine <=> 5'-Phosphoribosylglycinamide. ATP + 5-Phosphoribosylamine + Glycine <=> ADP + Orthophosphate + 5'-Phosphoribosylglycinamide (R04144, EC 6.3.4.13). Catalysed by phosphoribosylamine---glycine ligase: purD (NYR95_03065).
3) 5'-Phosphoribosylglycinamide <=> 5'-Phosphoribosyl-N-formylglycinamide. 10-Formyltetrahydrofolate + 5'-Phosphoribosylglycinamide <=> Tetrahydrofolate + 5'-Phosphoribosyl-N-formylglycinamide (R04325, EC 2.1.2.2). Catalysed by phosphoribosylglycinamide formyltransferase 1: purN (NYR95_15910). Alternatively: Formate + ATP + 5'-Phosphoribosylglycinamide <=> ADP + Orthophosphate + 5'-Phosphoribosyl-N-formylglycinamide (R06974, EC 6.3.1.21). Catalysed by phosphoribosylglycinamide formyltransferase 2: purT (NYR95_06880).
4) 5'-Phosphoribosyl-N-formylglycinamide <=> 2-(Formamido)-N1-(5'-phosphoribosyl)acetamidine. ATP + 5'-Phosphoribosyl-N-formylglycinamide + L-Glutamine + H2O <=> ADP + Orthophosphate + 2-(Formamido)-N1-(5'-phosphoribosyl)acetamidine + L-Glutamate (R04463, EC 6.3.5.3). Catalysed by phosphoribosylformylglycinamidine synthase: purL (NYR95_04280).
5) 2-(Formamido)-N1-(5'-phosphoribosyl)acetamidine <=> Aminoimidazole ribotide. ATP + 2-(Formamido)-N1-(5'-phosphoribosyl)acetamidine <=> ADP + Orthophosphate + Aminoimidazole ribotide (R04208, EC 6.3.3.1). Catalysed by phosphoribosylformylglycinamidine cyclo-ligase: purM (NYR95_15895).
6) Aminoimidazole ribotide <=> 5-Carboxyamino-1-(5-phospho-D-ribosyl)imidazole. ATP + Aminoimidazole ribotide + HCO3- <=> ADP + Orthophosphate + 5-Carboxyamino-1-(5-phospho-D-ribosyl)imidazole (R07404, EC 6.3.4.18). Catalysed by 5-(carboxyamino)imidazole ribonucleotide synthase: NYR95_14490.
7) 5-Carboxyamino-1-(5-phospho-D-ribosyl)imidazole <=> 1-(5-Phospho-D-ribosyl)-5-amino-4-imidazolecarboxylate (R07405, EC 5.4.99.18). Catalysed by 5-(carboxyamino)imidazole ribonucleotide mutase: purE (NYR95_14495).
8) 1-(5-Phospho-D-ribosyl)-5-amino-4-imidazolecarboxylate <=> 1-(5'-Phosphoribosyl)-5-amino-4-(N-succinocarboxamide)-imidazole. ATP + 1-(5-Phospho-D-ribosyl)-5-amino-4-imidazolecarboxylate + L-Aspartate <=> ADP + Orthophosphate + 1-(5'-Phosphoribosyl)-5-amino-4-(N-succinocarboxamide)-imidazole (R04591, EC 6.3.2.6). Catalysed by phosphoribosylaminoimidazole-succinocarboxamide synthase: NYR95_02815.
9) 1-(5'-Phosphoribosyl)-5-amino-4-(N-succinocarboxamide)-imidazole <=> 1-(5'-Phosphoribosyl)-5-amino-4-imidazolecarboxamide. 1-(5'-Phosphoribosyl)-5-amino-4-(N-succinocarboxamide)-imidazole <=> Fumarate + 1-(5'-Phosphoribosyl)-5-amino-4-imidazolecarboxamide (R04559, EC 4.3.2.2). Catalysed by adenylosuccinate lyase: purB (NYR95_09145).
10) 1-(5'-Phosphoribosyl)-5-amino-4-imidazolecarboxamide <=> 1-(5'-Phosphoribosyl)-5-formamido-4-imidazolecarboxamide. 10-Formyltetrahydrofolate + 1-(5'-Phosphoribosyl)-5-amino-4-imidazolecarboxamide <=> Tetrahydrofolate + 1-(5'-Phosphoribosyl)-5-formamido-4-imidazolecarboxamide (R04560, EC 2.1.2.3). Catalysed by phosphoribosylaminoimidazolecarboxamide formyltransferase / IMP cyclohydrolase: purH (NYR95_03075).
11) 1-(5'-Phosphoribosyl)-5-formamido-4-imidazolecarboxamide <=> IMP. IMP + H2O <=> 1-(5'-Phosphoribosyl)-5-formamido-4-imidazolecarboxamide (R01127, EC 3.5.4.10). Catalysed by phosphoribosylaminoimidazolecarboxamide formyltransferase / IMP cyclohydrolase: purH.

## Pentose phosphate pathway (Pentose phosphate cycle) (module M00004, complete in this genome)
1) beta-D-Glucose 6-phosphate <=> D-Glucono-1,5-lactone 6-phosphate. beta-D-Glucose 6-phosphate + NADP+ <=> D-Glucono-1,5-lactone 6-phosphate + NADPH + H+ (R02736, EC 1.1.1.363, 1.1.1.49). Catalysed by glucose-6-phosphate 1-dehydrogenase: zwf (NYR95_12110), zwf (NYR95_21490). Alternatively: beta-D-Glucose 6-phosphate + NAD+ <=> D-Glucono-1,5-lactone 6-phosphate + NADH + H+ (R10907, EC 1.1.1.363). Catalysed by glucose-6-phosphate 1-dehydrogenase: zwf.
2) D-Glucono-1,5-lactone 6-phosphate <=> 6-Phospho-D-gluconate. D-Glucono-1,5-lactone 6-phosphate + H2O <=> 6-Phospho-D-gluconate (R02035, EC 3.1.1.31). Catalysed by 6-phosphogluconolactonase: pgl (NYR95_12120).
3) 6-Phospho-D-gluconate <=> D-Ribulose 5-phosphate. 6-Phospho-D-gluconate + NADP+ <=> D-Ribulose 5-phosphate + CO2 + NADPH + H+ (R01528, EC 1.1.1.44). Catalysed by 6-phosphogluconate dehydrogenase: gnd (NYR95_04045). Alternatively: 6-Phospho-D-gluconate + NAD+ <=> D-Ribulose 5-phosphate + CO2 + NADH + H+ (R10221, EC 1.1.1.343). Catalysed by 6-phosphogluconate dehydrogenase: gnd.
4) D-Ribulose 5-phosphate <=> D-Xylulose 5-phosphate (R01529, EC 5.1.3.1). Catalysed by ribulose-phosphate 3-epimerase: rpe (NYR95_02830).
5) From the product of step 3: D-Ribulose 5-phosphate <=> D-Ribose 5-phosphate. D-Ribose 5-phosphate <=> D-Ribulose 5-phosphate (R01056, EC 5.3.1.6). Catalysed by ribose 5-phosphate isomerase A: rpiA (NYR95_17945); ribose 5-phosphate isomerase B: NYR95_00975.
6) D-Ribose 5-phosphate + D-Xylulose 5-phosphate <=> Sedoheptulose 7-phosphate + D-Glyceraldehyde 3-phosphate. Sedoheptulose 7-phosphate + D-Glyceraldehyde 3-phosphate <=> D-Ribose 5-phosphate + D-Xylulose 5-phosphate (R01641, EC 2.2.1.1). Catalysed by transketolase: tkt (NYR95_17650).
7) Sedoheptulose 7-phosphate + D-Glyceraldehyde 3-phosphate <=> D-Erythrose 4-phosphate + D-Fructose 6-phosphate (R08575, EC 2.2.1.2). Catalysed by transaldolase: tal (NYR95_05205).
8) D-Erythrose 4-phosphate + D-Xylulose 5-phosphate <=> D-Fructose 6-phosphate + D-Glyceraldehyde 3-phosphate. D-Fructose 6-phosphate + D-Glyceraldehyde 3-phosphate <=> D-Erythrose 4-phosphate + D-Xylulose 5-phosphate (R01067, EC 2.2.1.1). Catalysed by transketolase: tkt.
9) D-Fructose 6-phosphate <=> alpha-D-Glucose 6-phosphate. alpha-D-Glucose 6-phosphate <=> D-Fructose 6-phosphate (R13199, EC 5.3.1.9). Catalysed by glucose-6-phosphate isomerase: pgi (NYR95_10405).
10) alpha-D-Glucose 6-phosphate <=> beta-D-Glucose 6-phosphate (R02739, EC 5.1.3.15, 5.3.1.9). Catalysed by glucose-6-phosphate 1-epimerase: NYR95_22620; glucose-6-phosphate isomerase: pgi.

## Valine/isoleucine biosynthesis, pyruvate => valine / 2-oxobutanoate => isoleucine (module M00019, complete in this genome)
1) Pyruvate <=> (S)-2-Acetolactate. (S)-2-Acetolactate + CO2 <=> 2 Pyruvate (R00226, EC 2.2.1.6). Catalysed by acetolactate synthase I/II/III large subunit: ilvG (NYR95_18175); acetolactate synthase II small subunit: NYR95_18180.
2) (S)-2-Acetolactate <=> 3-Hydroxy-3-methyl-2-oxobutanoic acid (R05071, EC 1.1.1.86). Catalysed by ketol-acid reductoisomerase: ilvC (NYR95_18170).
3) 3-Hydroxy-3-methyl-2-oxobutanoic acid => (R)-2,3-Dihydroxy-3-methylbutanoate. (R)-2,3-Dihydroxy-3-methylbutanoate + NADP+ <=> 3-Hydroxy-3-methyl-2-oxobutanoic acid + NADPH + H+ (R04440, EC 1.1.1.86). Catalysed by ketol-acid reductoisomerase: ilvC.
- Alternative to steps 2-3: (S)-2-Acetolactate => (R)-2,3-Dihydroxy-3-methylbutanoate. (R)-2,3-Dihydroxy-3-methylbutanoate + NADP+ <=> (S)-2-Acetolactate + NADPH + H+ (R04439, EC 1.1.1.86). Catalysed by ketol-acid reductoisomerase: ilvC.
4) (R)-2,3-Dihydroxy-3-methylbutanoate <=> 3-Methyl-2-oxobutanoic acid. (R)-2,3-Dihydroxy-3-methylbutanoate <=> 3-Methyl-2-oxobutanoic acid + H2O (R04441, EC 4.2.1.9). Catalysed by dihydroxy-acid dehydratase: ilvD (NYR95_01995).
